AGORA2 Streptococcus gallolyticus UCN34: Arginine and proline metabolism
Organism: Streptococcus gallolyticus UCN34
24 reactions and 27 genes.

reaction | equation | compartment | EC | gene rule | PMID
1P4H2CBXLAH: 1-Pyrroline-4-hydroxy-2-carboxylate aminohydrolase (decyclizing) | 1-Pyrroline-4-hydroxy-2-carboxylate + H2O + H+ <=> 2,5-Dioxopentanoate + Ammonium | cytosol | 3.5.4.22 | GALLO_RS03770 | -
5DOAN: 5-deoxyadenosine nuclosidase | 5-Deoxyadenosine + H2O => 5-deoxyribose + Adenine | cytosol | - | - | -
ACGK: acetylglutamate kinase | N-acetyl-L-glutamate(2-) + ATP => N-acetyl-L-gamma-glutamyl phosphate(3-) + ADP | cytosol | 2.7.2.8 | 637909.5.672_19_1.peg | -
ACOCT: N-acetylornithine carbamoyltransferase | N(2)-acetyl-L-ornithine + Carbamoyl phosphate => N-Acetyl-L-citrulline + phosphate | cytosol | 2.1.3.9 | WP_012962584.1 or WP_012961453.1 or GALLO_RS10820 or GALLO_RS02280 | -
ACOTA: acetylornithine transaminase | N(2)-acetyl-L-ornithine + 2-Oxoglutarate <=> 2-acetamido-5-oxopentanoate + L-glutamate | cytosol | 2.6.1.11 | 637909.5.671_7.peg | -
GLU5K: glutamate 5-kinase | ATP + L-glutamate => ADP + L-Glutamate 5-phosphate | cytosol | 2.7.2.11 | 637909.5.396.peg | -
G5SDr: Glutamate-5-semialdehyde dehydrogenase, reversible | L-Glutamate 5-phosphate + H+ + NADPH <=> L-Glutamate 5-semialdehyde + NADP+ + phosphate | cytosol | 1.2.1.41 | 637909.5.397.peg | -
AMID: amidase | 4-Guanidinobutanamide + H2O => 4-Guanidinobutanoate + Ammonium | cytosol | 3.5.1.4 | GALLO_RS03690 | -
ARGAMDTR: L-Arginine:glycine amidinotransferase | 4-Aminobutanoate + L-arginine <=> 4-Guanidinobutanoate + Ornithine | cytosol | - | GALLO_RS10825 or GALLO_RS02275 | -
AMID2: amidase | H2O + 2-Phenylacetamide => Ammonium + phenylacetate | cytosol | 3.5.1.4 | GALLO_RS03690 | -
AMID4: amidase | Acetamide + H2O => Acetate + Ammonium | cytosol | 3.5.1.4 | GALLO_RS03690 | -
AMID5: amidase | Acrylamide + H2O => acrylate + Ammonium | cytosol | 3.5.1.4 | GALLO_RS03690 | -
ARGDA: Arginine deiminase | L-arginine + H2O => L-citrulline + Ammonium | cytosol | 3.5.3.6 | GALLO_RS04520 or GALLO_RS04520 | -
CRTNIH: Creatinine iminohydrolase | creatinine + H2O + H+ <=> N-Methylhydantoin + Ammonium | cytosol | - | GALLO_RS03780 | -
EHGLAT: L-Erythro-4-Hydroxyglutamate:2-Oxoglutarate Aminotransferase | 2-Oxoglutarate + erythro-4-hydroxy-L-glutamate(1-) => 4-hydroxy-2-oxoglutarate(2-) + L-glutamate | cytosol | 2.6.1.1 | GALLO_RS07735 or FOC63_RS00460 or GALLO_RS04695 or GALLO_RS07260 | -
DDPGA: 2-dehydro-3-deoxy-phosphogluconate aldolase | 4-hydroxy-2-oxoglutarate(2-) <=> glyoxylate + Pyruvate | cytosol | 4.1.2.14 | (GALLO_RS10840 and GALLO_RS10840) or GALLO_RS10840 | -
GGGABADr: gamma-glutamyl-gamma aminobutyric acid dehydrogenase | gamma-glutamyl-gamma-butyraldehyde + H2O + NADP+ <=> gamma-glutamyl-gamma aminobutyric acid + 2 H+ + NADPH | cytosol | 1.2.1.- | FOC63_RS09875 or GALLO_RS05860 | -
GGGABARr: Gamma-glutamyl-gamma aminobutyric acid dehydrogenase, NAD | gamma-glutamyl-gamma-butyraldehyde + H2O + NAD+ <=> gamma-glutamyl-gamma aminobutyric acid + 2 H+ + NADH | cytosol | 1.2.1.- | GALLO_RS05860 or FOC63_RS09875 | -
MTAN: methylthioadenosine nucleosidase | 5-Methylthioadenosine + H2O => 5-Methylthio-D-ribose + Adenine | cytosol | 3.2.2.16 | (GALLO_RS07655 or GALLO_RS08870) and (GALLO_RS07655 or GALLO_RS08870) | -
P5CRyr: L-ProlineNADP+ 5-oxidoreductase | NADP+ + L-proline <=> 1-Pyrroline-5-carboxylate + 2 H+ + NADPH | cytosol | 1.5.1.2 | GALLO_RS00695 or proC | -
PRO1x: L-ProlineNAD+ 5-Oxidoreductase | NAD+ + L-proline => 1-Pyrroline-5-carboxylate + 2 H+ + NADH | cytosol | 1.5.1.2, 1.5.99.8 | GALLO_RS00695 or proC | -
PSCNABT: Spermidine:putrescine 4-aminobutyltransferase | Putrescine + Spermidine <=> trimethylenediaminium + Homospermidine | cytosol | - | GALLO_RS09115 or FOC63_RS01440 | -
PTRCABT: Putrescine:putrescine 4-aminobutyltransferase (ammonia-forming) | 2 Putrescine <=> Homospermidine + Ammonium | cytosol | - | GALLO_RS09115 or FOC63_RS01440 | -
SADH: Succinylarginine dihydrolase | 2 H2O + 2 H+ + N2-Succinyl-L-arginine => CO2 + 2 Ammonium + N2-Succinyl-L-ornithine | cytosol | 2.6.1.69 | GALLO_RS04520 | -

Genes: GALLO_RS03770, 637909.5.672_19_1.peg, WP_012962584.1, WP_012961453.1, GALLO_RS10820, GALLO_RS02280, 637909.5.671_7.peg, GALLO_RS03690, GALLO_RS10825, GALLO_RS02275, GALLO_RS04520, GALLO_RS03780, GALLO_RS10840, GALLO_RS07735, FOC63_RS00460, GALLO_RS04695, GALLO_RS07260, 637909.5.397.peg, FOC63_RS09875, GALLO_RS05860, 637909.5.396.peg, GALLO_RS07655, GALLO_RS08870, GALLO_RS00695, proC, GALLO_RS09115, FOC63_RS01440